Alternate Carbon and Nitrogen source, D Amino acids Metabolism in an organism or community that the file does not name
Subsystem of SRR9220337.asm1 (Gibbons-Lab/2021_microbiome_course_data), a genome-scale metabolic model of an organism or community that the file does not name. It holds 9 reactions and 2 genes.
The model file names no subsystems; reactions are grouped by the subsystem or pathway that their identifiers have in BiGG, VMH, KEGG or MetaCyc, so a group may be only a fragment of its pathway.

- FAD + H2O + D Valine + 2 H+ => 3-Methyl-2-oxobutanoate + FADH2 + Ammonium in the cytosol. D Amino acid dehydrogenase  val D, encoded by k141_338_16.
- D-Arginine + FAD + H2O => 2-Oxoarginine + FADH2 + Ammonium in the cytosol. D Amino acid dehydrogenase  arg D, encoded by k141_338_16.
- FAD + H2O + D-Ornithine => 5-Amino-2-oxopentanoate + FADH2 + Ammonium in the cytosol. D Amino acid dehydrogenase  orn D, encoded by k141_338_16.
- FAD + D-Proline => 1-Pyrroline-2-carboxylate + FADH2 in the cytosol. D Amino acid dehydrogenase  pro D, encoded by k141_338_16.
- 1-Pyrroline-2-carboxylate + 2 H+ + NADPH => NADP+ + L-Proline in the cytosol. Delta1 piperideine 2 carboxylate reductase, no gene assigned.
- FAD + H2O + D-Serine => FADH2 + Hydroxypyruvate + Ammonium in the cytosol. D Amino acid dehydrogenase  ser D, encoded by k141_338_16.
- L-Cysteine <=> D-Cysteine in the cytosol. Cysteine racemase, encoded by k141_248_45.
- L-Methionine <=> D-Methionine in the cytosol. Methionine racemase, encoded by k141_248_45.
- FAD + H2O + D-Methionine => 2-keto-4-methylthiobutyrate + FADH2 + Ammonium in the cytosol. D Amino acid dehydrogenase  D met, encoded by k141_338_16.

Genes: k141_338_16, k141_248_45